# Fructose and mannose metabolism - Mycobacterium sp. djl-10
KEGG pathway myj00051
Organism: Mycobacterium sp. djl-10 (Prokaryotes > Bacteria > Actinomycetota > Mycobacterium)
The steps and any description are KEGG's general ones. This genome's genes are matched to them by orthology.
Only part of this genome's gene assignments is listed here.
Class: Metabolism > Carbohydrate metabolism

[Reactions]
- D-Fructose => D-Fructose 6-phosphate. ATP + D-Fructose <=> ADP + D-Fructose 6-phosphate (R00760, EC 2.7.1.4). Catalysed by fructokinase: BCA37_05230.
- D-Fructose 6-phosphate => D-Fructose 1,6-bisphosphate. ATP + D-Fructose 6-phosphate <=> ADP + D-Fructose 1,6-bisphosphate (R00756, EC 2.7.1.11). Catalysed by ATP-dependent phosphofructokinase / diphosphate-dependent phosphofructokinase: BCA37_11750.
- D-Fructose 6-phosphate <=> D-Fructose 1,6-bisphosphate. Diphosphate + D-Fructose 6-phosphate <=> Orthophosphate + D-Fructose 1,6-bisphosphate (R00764, EC 2.7.1.90). Catalysed by ATP-dependent phosphofructokinase / diphosphate-dependent phosphofructokinase: BCA37_11750.
- D-Glyceraldehyde 3-phosphate <=> Glycerone phosphate (R01015, EC 5.3.1.1). Catalysed by triosephosphate isomerase (TIM): BCA37_14245.
- L-Rhamnose <=> L-Rhamnulose (R02437, EC 5.3.1.14). Catalysed by L-rhamnose isomerase / sugar isomerase: BCA37_22790.
- D-Allose 6-phosphate <=> D-Allulose 6-phosphate (R09030, EC 5.3.1.6). Catalysed by ribose 5-phosphate isomerase B: BCA37_22130.
